A KEGG organism pathway
Organism: Corynebacterium diphtheriae 31A (Prokaryotes > Bacteria > Actinomycetota > Corynebacterium)
The steps and any description are KEGG's general ones. This genome's genes are matched to them by orthology.

Reaction sequence 1
(1) Pyruvate + Thiamin diphosphate => 2-(alpha-Hydroxyethyl)thiamine diphosphate. Pyruvate + Thiamin diphosphate <=> 2-(alpha-Hydroxyethyl)thiamine diphosphate + CO2 (R00014, EC 1.2.4.1). Catalysed by pyruvate dehydrogenase E1 component: aceE (CD31A_1694).
(2) 2-(alpha-Hydroxyethyl)thiamine diphosphate + Enzyme N6-(lipoyl)lysine <=> [Dihydrolipoyllysine-residue acetyltransferase] S-acetyldihydrolipoyllysine + Thiamin diphosphate (R03270, EC 1.2.4.1). Catalysed by pyruvate dehydrogenase E1 component: aceE.
(3) [Dihydrolipoyllysine-residue acetyltransferase] S-acetyldihydrolipoyllysine <=> Acetyl-CoA + Enzyme N6-(dihydrolipoyl)lysine. Acetyl-CoA + Enzyme N6-(dihydrolipoyl)lysine <=> CoA + [Dihydrolipoyllysine-residue acetyltransferase] S-acetyldihydrolipoyllysine (R02569, EC 2.3.1.12). Catalysed by pyruvate dehydrogenase E2 component (dihydrolipoyllysine-residue acetyltransferase): sucB (CD31A_1653).
Alternative to steps 1-3: Pyruvate => Acetyl-CoA. Pyruvate + CoA + NAD+ <=> Acetyl-CoA + CO2 + NADH + H+ (R00209, EC 1.2.1.104). Catalysed by pyruvate dehydrogenase E1 component: aceE; dihydrolipoyl dehydrogenase: lpd (CD31A_0370); pyruvate dehydrogenase E2 component (dihydrolipoyllysine-residue acetyltransferase): sucB.
(4) Enzyme N6-(dihydrolipoyl)lysine <=> Enzyme N6-(lipoyl)lysine. Enzyme N6-(dihydrolipoyl)lysine + NAD+ <=> Enzyme N6-(lipoyl)lysine + NADH + H+ (R07618, EC 1.8.1.4). Catalysed by dihydrolipoyl dehydrogenase: lpd.

Reaction sequence 2
(1) Acetyl-CoA <=> Acetyl phosphate. Acetyl-CoA + Orthophosphate <=> CoA + Acetyl phosphate (R00230, EC 2.3.1.8). Catalysed by phosphate acetyltransferase: pta (CD31A_2045).
(2) Acetyl phosphate <=> Acetate. ATP + Acetate <=> ADP + Acetyl phosphate (R00315, EC 2.7.2.1). Catalysed by acetate kinase: ackA (CD31A_2044).

Reaction sequence 3
(1) Phosphoenolpyruvate + CO2 => Oxaloacetate. Orthophosphate + Oxaloacetate <=> H2O + Phosphoenolpyruvate + CO2 (R00345, EC 4.1.1.31). Catalysed by phosphoenolpyruvate carboxylase: ppc (CD31A_1134).
(2) Oxaloacetate <=> (S)-Malate. (S)-Malate + NAD+ <=> Oxaloacetate + NADH + H+ (R00342, EC 1.1.1.37). Catalysed by malate dehydrogenase: mdh (CD31A_1790).

Further reactions
Phosphoenolpyruvate => Pyruvate. ATP + Pyruvate <=> ADP + Phosphoenolpyruvate (R00200, EC 2.7.1.40). Catalysed by pyruvate kinase: pyk (CD31A_1569).
Acetyl phosphate => Acetate. Acetyl phosphate + H2O <=> Acetate + Orthophosphate (R00317, EC 3.6.1.7). Catalysed by acylphosphatase: CD31A_1548.
Acetyl-CoA + Formate <=> Pyruvate. Acetyl-CoA + Formate <=> CoA + Pyruvate (R00212, EC 2.3.1.54). Catalysed by formate C-acetyltransferase: pflB (CD31A_0383).
Pyruvate => Oxaloacetate. ATP + Pyruvate + HCO3- <=> ADP + Orthophosphate + Oxaloacetate (R00344, EC 6.4.1.1). Catalysed by pyruvate carboxylase: pyc (CD31A_0649).
Pyruvate => Acetate. Pyruvate + Ubiquinone + H2O <=> Acetate + Ubiquinol + CO2 (R03145, EC 1.2.5.1). Catalysed by pyruvate dehydrogenase (quinone): CD31A_1939.
Acetate <=> Acetyl-CoA. Succinyl-CoA + Acetate <=> Acetyl-CoA + Succinate (R10343, EC 2.8.3.18). Catalysed by succinyl-CoA:acetate CoA-transferase: cat1 (CD31A_1902).
Acetyl-CoA => Malonyl-CoA. ATP + Acetyl-CoA + HCO3- <=> ADP + Orthophosphate + Malonyl-CoA (R00742, EC 6.4.1.2). Catalysed by acetyl-CoA/propionyl-CoA/long-chain acyl-CoA carboxylase, biotin carboxylase, biotin carboxyl carrier protein: accBC (CD31A_0652).
Acetyl-CoA => alpha-Isopropylmalate. alpha-Isopropylmalate + CoA <=> Acetyl-CoA + 3-Methyl-2-oxobutanoic acid + H2O (R01213, EC 2.3.3.13). Catalysed by 2-isopropylmalate synthase: leuA (CD31A_0260).
Phosphoenolpyruvate => Pyruvate. Nucleoside triphosphate + Pyruvate <=> NDP + Phosphoenolpyruvate (R02320, EC 2.7.1.40). Catalysed by pyruvate kinase: pyk.
Oxaloacetate <=> Phosphoenolpyruvate. GTP + Oxaloacetate <=> GDP + Phosphoenolpyruvate + CO2 (R00431, EC 4.1.1.32). Catalysed by phosphoenolpyruvate carboxykinase (GTP): pck (CD31A_2197).
Oxaloacetate <=> Phosphoenolpyruvate. ITP + Oxaloacetate <=> IDP + Phosphoenolpyruvate + CO2 (R00726, EC 4.1.1.32). Catalysed by phosphoenolpyruvate carboxykinase (GTP): pck.
(S)-Malate <=> Fumarate. (S)-Malate <=> Fumarate + H2O (R01082, EC 4.2.1.2). Catalysed by fumarate hydratase, class II: fum (CD31A_0941).
(S)-Malate <=> Oxaloacetate. (S)-Malate + FAD <=> Oxaloacetate + FADH2 (R01257, EC 1.1.5.4). Catalysed by malate dehydrogenase (quinone): mqo (CD31A_1509).
(S)-Lactate <=> Pyruvate. (S)-Lactate + NAD+ <=> Pyruvate + NADH + H+ (R00703, EC 1.1.1.27). Catalysed by L-lactate dehydrogenase: ldh1 (CD31A_0428), CD31A_2281.
Acetaldehyde <=> Acetate. Acetaldehyde + NADP+ + H2O <=> Acetate + NADPH + H+ (R00711, EC 1.2.1.-). Catalysed by aldehyde dehydrogenase: thcA (CD31A_2130), aldA (CD31A_2140).
Ethanol <=> Acetaldehyde. Ethanol + NAD+ <=> Acetaldehyde + NADH + H+ (R00754, EC 1.1.1.1). Catalysed by alcohol dehydrogenase, propanol-preferring: adhA (CD31A_2129), adhB (CD31A_2139).
(R)-S-Lactoylglutathione => (R)-Lactate. (R)-S-Lactoylglutathione + H2O <=> Glutathione + (R)-Lactate (R01736, EC 3.1.2.6). Catalysed by hydroxyacylglutathione hydrolase: CD31A_1368.

Compounds on the reference map, across all species
Pyruvate; Acetyl-CoA; Acetate; Oxaloacetate; Succinate; Formate; Thiamin diphosphate; Phosphoenolpyruvate; Malonyl-CoA; Acetaldehyde; Fumarate; (S)-Malate; (S)-Lactate; Acetyl phosphate; (R)-Lactate; Acetoacetyl-CoA; (S)-Lactaldehyde; Ethanol; Methylglyoxal; (R)-Lactaldehyde; (R)-2-Hydroxybutane-1,2,4-tricarboxylate; (R)-2-Ethylmalate; alpha-Isopropylmalate; Acetylenedicarboxylate; (R)-S-Lactoylglutathione; 2-Hydroxyethylenedicarboxylate; 2-(alpha-Hydroxyethyl)thiamine diphosphate; Acetyl adenylate; 2-Propylmalate; Enzyme N6-(lipoyl)lysine; Enzyme N6-(dihydrolipoyl)lysine; [Dihydrolipoyllysine-residue acetyltransferase] S-acetyldihydrolipoyllysine

Name of this pathway: Pyruvate metabolism - Corynebacterium diphtheriae 31A
KEGG pathway cdz00620
Class: Metabolism > Carbohydrate metabolism

Modules complete in this genome
Phosphate acetyltransferase-acetate kinase pathway, acetyl-CoA => acetate (M00579)
CAM (Crassulacean acid metabolism), dark (M00168)
Pyruvate oxidation, pyruvate => acetyl-CoA (M00307)

Related pathways
Glycolysis / Gluconeogenesis; Citrate cycle (TCA cycle); Fatty acid biosynthesis; Alanine, aspartate and glutamate metabolism; Glycine, serine and threonine metabolism; Valine, leucine and isoleucine biosynthesis; Lysine biosynthesis; Glyoxylate and dicarboxylate metabolism; Propanoate metabolism; Butanoate metabolism; Nicotinate and nicotinamide metabolism
